v1 (niazchebuet/mazie_CH): Pyrimidine metabolism (part 2 of 4)
Organism: Zea mays
178 reactions and 83 genes.
The model file names no subsystems; reactions are grouped by the subsystem or pathway that their identifiers have in BiGG, VMH, KEGG or MetaCyc, so a group may be only a fragment of its pathway.

- H2O + UTP => Diphosphate + UMP in the  Bundle sheath plastid. Uridine triphosphate pyrophosphohydrolase, encoded by LOC100283993 [GRMZM2G020295].
- UDP + ATP => ADP + UTP in the  Mesophyll plastid. ATP UDP phosphotransferase, encoded by LOC100285401 [GRMZM2G095302] or GRMZM2G050994 or LOC100285401 [GRMZM2G095302] or GRMZM2G163679 or LOC100285401 [GRMZM2G095302] or GRMZM2G023191 or LOC100285401 [GRMZM2G095302] or GRMZM2G142967 or LOC100285401 [GRMZM2G095302] or GRMZM2G029926 or LOC100285401 [GRMZM2G095302] or GRMZM2G179854 or LOC100285401 [GRMZM2G095302] or GRMZM2G097084 or LOC100285401 [GRMZM2G095302] or GRMZM2G165083 or LOC100285401 [GRMZM2G095302] or LOC100283790 [GRMZM2G013478] or LOC100285401 [GRMZM2G095302] or LOC103642518 [GRMZM2G107616] or LOC100285401 [GRMZM2G095302] or LOC100283650 [GRMZM2G125893] or LOC100285401 [GRMZM2G095302] or ndk1 or LOC100285401 [GRMZM2G095302] or LOC100283855 [GRMZM5G833747] or LOC100285401 [GRMZM2G095302] or LOC100282166 [GRMZM2G060464] or LOC100285401 [GRMZM2G095302] or LOC103648617 [GRMZM2G106099] or LOC100285401 [GRMZM2G095302] or GRMZM2G001524 or LOC100285401 [GRMZM2G095302] or GRMZM2G178576 or GRMZM2G050994 or GRMZM2G163679 or GRMZM2G050994 or GRMZM2G023191 or GRMZM2G050994 or GRMZM2G142967 or GRMZM2G050994 or GRMZM2G029926 or GRMZM2G050994 or GRMZM2G179854 or GRMZM2G050994 or GRMZM2G097084 or GRMZM2G050994 or GRMZM2G165083 or GRMZM2G050994 or LOC100283790 [GRMZM2G013478] or GRMZM2G050994 or LOC103642518 [GRMZM2G107616] or GRMZM2G050994 or LOC100283650 [GRMZM2G125893] or GRMZM2G050994 or ndk1 or GRMZM2G050994 or LOC100283855 [GRMZM5G833747] or GRMZM2G050994 or LOC100282166 [GRMZM2G060464] or GRMZM2G050994 or LOC103648617 [GRMZM2G106099] or GRMZM2G050994 or GRMZM2G001524 or GRMZM2G050994 or GRMZM2G178576 or GRMZM2G163679 or GRMZM2G023191 or GRMZM2G163679 or GRMZM2G142967 or GRMZM2G163679 or GRMZM2G029926 or GRMZM2G163679 or GRMZM2G179854 or GRMZM2G163679 or GRMZM2G097084 or GRMZM2G163679 or GRMZM2G165083 or GRMZM2G163679 or LOC100283790 [GRMZM2G013478] or GRMZM2G163679 or LOC103642518 [GRMZM2G107616] or GRMZM2G163679 or LOC100283650 [GRMZM2G125893] or GRMZM2G163679 or ndk1 or GRMZM2G163679 or LOC100283855 [GRMZM5G833747] or GRMZM2G163679 or LOC100282166 [GRMZM2G060464] or GRMZM2G163679 or LOC103648617 [GRMZM2G106099] or GRMZM2G163679 or GRMZM2G001524 or GRMZM2G163679 or GRMZM2G178576 or GRMZM2G023191 or GRMZM2G142967 or GRMZM2G023191 or GRMZM2G029926 or GRMZM2G023191 or GRMZM2G179854 or GRMZM2G023191 or GRMZM2G097084 or GRMZM2G023191 or GRMZM2G165083 or GRMZM2G023191 or LOC100283790 [GRMZM2G013478] or GRMZM2G023191 or LOC103642518 [GRMZM2G107616] or GRMZM2G023191 or LOC100283650 [GRMZM2G125893] or GRMZM2G023191 or ndk1 or GRMZM2G023191 or LOC100283855 [GRMZM5G833747] or GRMZM2G023191 or LOC100282166 [GRMZM2G060464] or GRMZM2G023191 or LOC103648617 [GRMZM2G106099] or GRMZM2G023191 or GRMZM2G001524 or GRMZM2G023191 or GRMZM2G178576 or GRMZM2G142967 or GRMZM2G029926 or GRMZM2G142967 or GRMZM2G179854 or GRMZM2G142967 or GRMZM2G097084 or GRMZM2G142967 or GRMZM2G165083 or GRMZM2G142967 or LOC100283790 [GRMZM2G013478] or GRMZM2G142967 or LOC103642518 [GRMZM2G107616] or GRMZM2G142967 or LOC100283650 [GRMZM2G125893] or GRMZM2G142967 or ndk1 or GRMZM2G142967 or LOC100283855 [GRMZM5G833747] or GRMZM2G142967 or LOC100282166 [GRMZM2G060464] or GRMZM2G142967 or LOC103648617 [GRMZM2G106099] or GRMZM2G142967 or GRMZM2G001524 or GRMZM2G142967 or GRMZM2G178576 or GRMZM2G029926 or GRMZM2G179854 or GRMZM2G029926 or GRMZM2G097084 or GRMZM2G029926 or GRMZM2G165083 or GRMZM2G029926 or LOC100283790 [GRMZM2G013478] or GRMZM2G029926 or LOC103642518 [GRMZM2G107616] or GRMZM2G029926 or LOC100283650 [GRMZM2G125893] or GRMZM2G029926 or ndk1 or GRMZM2G029926 or LOC100283855 [GRMZM5G833747] or GRMZM2G029926 or LOC100282166 [GRMZM2G060464] or GRMZM2G029926 or LOC103648617 [GRMZM2G106099] or GRMZM2G029926 or GRMZM2G001524 or GRMZM2G029926 or GRMZM2G178576 or GRMZM2G179854 or GRMZM2G097084 or GRMZM2G179854 or GRMZM2G165083 or GRMZM2G179854 or LOC100283790 [GRMZM2G013478] or GRMZM2G179854 or LOC103642518 [GRMZM2G107616] or GRMZM2G179854 or LOC100283650 [GRMZM2G125893] or GRMZM2G179854 or ndk1 or GRMZM2G179854 or LOC100283855 [GRMZM5G833747] or GRMZM2G179854 or LOC100282166 [GRMZM2G060464] or GRMZM2G179854 or LOC103648617 [GRMZM2G106099] or GRMZM2G179854 or GRMZM2G001524 or GRMZM2G179854 or GRMZM2G178576 or GRMZM2G097084 or GRMZM2G165083 or GRMZM2G097084 or LOC100283790 [GRMZM2G013478] or GRMZM2G097084 or LOC103642518 [GRMZM2G107616] or GRMZM2G097084 or LOC100283650 [GRMZM2G125893] or GRMZM2G097084 or ndk1 or GRMZM2G097084 or LOC100283855 [GRMZM5G833747] or GRMZM2G097084 or LOC100282166 [GRMZM2G060464] or GRMZM2G097084 or LOC103648617 [GRMZM2G106099] or GRMZM2G097084 or GRMZM2G001524 or GRMZM2G097084 or GRMZM2G178576 or GRMZM2G165083 or LOC100283790 [GRMZM2G013478] or GRMZM2G165083 or LOC103642518 [GRMZM2G107616] or GRMZM2G165083 or LOC100283650 [GRMZM2G125893] or GRMZM2G165083 or ndk1 or GRMZM2G165083 or LOC100283855 [GRMZM5G833747] or GRMZM2G165083 or LOC100282166 [GRMZM2G060464] or GRMZM2G165083 or LOC103648617 [GRMZM2G106099] or GRMZM2G165083 or GRMZM2G001524 or GRMZM2G165083 or GRMZM2G178576 or LOC100283790 [GRMZM2G013478] or LOC103642518 [GRMZM2G107616] or LOC100283790 [GRMZM2G013478] or LOC100283650 [GRMZM2G125893] or LOC100283790 [GRMZM2G013478] or ndk1 or LOC100283790 [GRMZM2G013478] or LOC100283855 [GRMZM5G833747] or LOC100283790 [GRMZM2G013478] or LOC100282166 [GRMZM2G060464] or LOC100283790 [GRMZM2G013478] or LOC103648617 [GRMZM2G106099] or LOC100283790 [GRMZM2G013478] or GRMZM2G001524 or LOC100283790 [GRMZM2G013478] or GRMZM2G178576 or LOC103642518 [GRMZM2G107616] or LOC100283650 [GRMZM2G125893] or LOC103642518 [GRMZM2G107616] or ndk1 or LOC103642518 [GRMZM2G107616] or LOC100283855 [GRMZM5G833747] or LOC103642518 [GRMZM2G107616] or LOC100282166 [GRMZM2G060464] or LOC103642518 [GRMZM2G107616] or LOC103648617 [GRMZM2G106099] or LOC103642518 [GRMZM2G107616] or GRMZM2G001524 or LOC103642518 [GRMZM2G107616] or GRMZM2G178576 or LOC100283650 [GRMZM2G125893] or ndk1 or LOC100283650 [GRMZM2G125893] or LOC100283855 [GRMZM5G833747] or LOC100283650 [GRMZM2G125893] or LOC100282166 [GRMZM2G060464] or LOC100283650 [GRMZM2G125893] or LOC103648617 [GRMZM2G106099] or LOC100283650 [GRMZM2G125893] or GRMZM2G001524 or LOC100283650 [GRMZM2G125893] or GRMZM2G178576 or ndk1 or LOC100283855 [GRMZM5G833747] or ndk1 or LOC100282166 [GRMZM2G060464] or ndk1 or LOC103648617 [GRMZM2G106099] or ndk1 or GRMZM2G001524 or ndk1 or GRMZM2G178576 or LOC100283855 [GRMZM5G833747] or LOC100282166 [GRMZM2G060464] or LOC100283855 [GRMZM5G833747] or LOC103648617 [GRMZM2G106099] or LOC100283855 [GRMZM5G833747] or GRMZM2G001524 or LOC100283855 [GRMZM5G833747] or GRMZM2G178576 or LOC100282166 [GRMZM2G060464] or LOC103648617 [GRMZM2G106099] or LOC100282166 [GRMZM2G060464] or GRMZM2G001524 or LOC100282166 [GRMZM2G060464] or GRMZM2G178576 or LOC103648617 [GRMZM2G106099] or GRMZM2G001524 or LOC103648617 [GRMZM2G106099] or GRMZM2G178576 or GRMZM2G001524 or GRMZM2G178576 or LOC100283790 [GRMZM2G013478].
- H2O + CMP => Orthophosphate + Cytidine in the  Bundle sheath cytosol. Cytidine-5'-monophosphate phosphohydrolase, encoded by LOC100284704 [GRMZM2G102404] or LOC100280755 [GRMZM2G037379].
- GTP + Cytidine => GDP + CMP in the  Bundle sheath cytosol. GTP cytidine 5'-phosphotransferase, no gene assigned.
- H2O + Cytidine => Ammonia + Uridine in the  Bundle sheath cytosol. Cytidine aminohydrolase, encoded by LOC100283606 [GRMZM2G380088].
- ITP + Uridine <=> UMP + IDP in the  Bundle sheath cytosol. ITP uridine 5'-phosphotransferase, encoded by GRMZM2G034143.
- dGTP + Uridine <=> UMP + dGDP in the  Bundle sheath cytosol. dGTP uridine 5'-phosphotransferase, encoded by GRMZM2G034143.
- dCTP + Uridine <=> UMP + dCDP in the  Bundle sheath cytosol. dCTP uridine 5'-phosphotransferase, encoded by GRMZM2G034143.
- ADP + dCDP => ATP + dCMP in the  Bundle sheath cytosol. ATP dCMP phosphotransferase, encoded by GRMZM2G067453 or LOC100283047 [GRMZM2G079944] or LOC100282335 [GRMZM5G801436] or LOC100283047 [GRMZM2G079944] or LOC100193828 [GRMZM2G149281] or LOC100282335 [GRMZM5G801436] or LOC100193828 [GRMZM2G149281].
- H2O + dCMP <=> Ammonia + dUMP in the  Bundle sheath cytosol. dCMP aminohydrolase, encoded by LOC100285892 [GRMZM2G124091] or LOC100272576 [GRMZM5G840909].
- ATP + Deoxyuridine <=> ADP + dUMP in the  Bundle sheath cytosol. ATP deoxyuridine 5'-phosphotransferase, encoded by LOC100144301 [GRMZM2G048821].
- H2O + dCMP => Orthophosphate + Deoxycytidine in the  Bundle sheath cytosol. 2'-Deoxycytidine 5'-monophosphate phosphohydrolase, encoded by LOC100284704 [GRMZM2G102404] or LOC100280755 [GRMZM2G037379].
- H2O + Deoxycytidine <=> Ammonia + Deoxyuridine in the  Bundle sheath cytosol. Deoxycytidine aminohydrolase, encoded by LOC100283606 [GRMZM2G380088].
- H2O + dCDP => Orthophosphate + dCMP in the  Bundle sheath cytosol. dCDP nucleotidohydrolase, no gene assigned.
- H2O + Uridine => D-Ribose + Uracil in the  Bundle sheath cytosol. Uridine ribohydrolase, encoded by LOC100274097 [GRMZM2G085960] or LOC100282231 [GRMZM2G104999] or LOC100274097 [GRMZM2G085960] or LOC542168 [GRMZM2G015344] or LOC100282231 [GRMZM2G104999] or LOC542168 [GRMZM2G015344].
- NAD + 5,6-Dihydrouracil <=> H+ + NADH + Uracil in the  Bundle sheath cytosol. 5,6-Dihydrouracil NAD+ oxidoreductase, no gene assigned.
- dATP + Uridine => UMP + Dadp in the  Bundle sheath cytosol. dATP uridine 5'-phosphotransferase, encoded by GRMZM2G034143.
- H2O + CMP => Orthophosphate + Cytidine in the  Mesophyll cytosol. Cytidine-5'-monophosphate phosphohydrolase, encoded by LOC100284704 [GRMZM2G102404] or LOC100280755 [GRMZM2G037379].
- H2O + Cytidine => Ammonia + Uridine in the  Mesophyll cytosol. Cytidine aminohydrolase, encoded by LOC100283606 [GRMZM2G380088].
- ITP + Uridine <=> UMP + IDP in the  Mesophyll cytosol. ITP uridine 5'-phosphotransferase, encoded by GRMZM2G034143.
- H2O + UMP => Orthophosphate + Uridine in the  Mesophyll cytosol. Uridine 5'-monophosphate phosphohydrolase, encoded by LOC100284704 [GRMZM2G102404] or LOC100280755 [GRMZM2G037379].
- H2O + Uridine => D-Ribose + Uracil in the  Mesophyll cytosol. Uridine ribohydrolase, encoded by LOC100274097 [GRMZM2G085960] or LOC100282231 [GRMZM2G104999] or LOC100274097 [GRMZM2G085960] or LOC542168 [GRMZM2G015344] or LOC100282231 [GRMZM2G104999] or LOC542168 [GRMZM2G015344].
- NAD + 5,6-Dihydrouracil <=> H+ + NADH + Uracil in the  Mesophyll cytosol. 5,6-Dihydrouracil NAD+ oxidoreductase, no gene assigned.
- dATP + Uridine => UMP + Dadp in the  Mesophyll cytosol. dATP uridine 5'-phosphotransferase, encoded by GRMZM2G034143.
- dGTP + Uridine <=> UMP + dGDP in the  Mesophyll cytosol. dGTP uridine 5'-phosphotransferase, encoded by GRMZM2G034143.
- H2O + CMP => Orthophosphate + Cytidine in the  Mesophyll plasma membrane. Cytidine-5'-monophosphate phosphohydrolase, encoded by LOC100284704 [GRMZM2G102404] or LOC100280755 [GRMZM2G037379].
- ATP + CMP <=> ADP + CDP in the  Bundle sheath cytosol. ATP CMP phosphotransferase, encoded by GRMZM2G067453 or LOC100283047 [GRMZM2G079944] or LOC100282335 [GRMZM5G801436] or LOC100283047 [GRMZM2G079944] or LOC100193828 [GRMZM2G149281] or LOC100282335 [GRMZM5G801436] or LOC100193828 [GRMZM2G149281].
- ATP + CDP <=> ADP + CTP in the  Bundle sheath cytosol. ATP CDP phosphotransferase, encoded by LOC100285401 [GRMZM2G095302] or GRMZM2G050994 or LOC100285401 [GRMZM2G095302] or GRMZM2G163679 or LOC100285401 [GRMZM2G095302] or GRMZM2G023191 or LOC100285401 [GRMZM2G095302] or GRMZM2G142967 or LOC100285401 [GRMZM2G095302] or GRMZM2G029926 or LOC100285401 [GRMZM2G095302] or GRMZM2G179854 or LOC100285401 [GRMZM2G095302] or GRMZM2G097084 or LOC100285401 [GRMZM2G095302] or GRMZM2G165083 or LOC100285401 [GRMZM2G095302] or LOC100283790 [GRMZM2G013478] or LOC100285401 [GRMZM2G095302] or LOC103642518 [GRMZM2G107616] or LOC100285401 [GRMZM2G095302] or LOC100283650 [GRMZM2G125893] or LOC100285401 [GRMZM2G095302] or ndk1 or LOC100285401 [GRMZM2G095302] or LOC100283855 [GRMZM5G833747] or LOC100285401 [GRMZM2G095302] or LOC100282166 [GRMZM2G060464] or LOC100285401 [GRMZM2G095302] or LOC103648617 [GRMZM2G106099] or LOC100285401 [GRMZM2G095302] or GRMZM2G001524 or LOC100285401 [GRMZM2G095302] or GRMZM2G178576 or GRMZM2G050994 or GRMZM2G163679 or GRMZM2G050994 or GRMZM2G023191 or GRMZM2G050994 or GRMZM2G142967 or GRMZM2G050994 or GRMZM2G029926 or GRMZM2G050994 or GRMZM2G179854 or GRMZM2G050994 or GRMZM2G097084 or GRMZM2G050994 or GRMZM2G165083 or GRMZM2G050994 or LOC100283790 [GRMZM2G013478] or GRMZM2G050994 or LOC103642518 [GRMZM2G107616] or GRMZM2G050994 or LOC100283650 [GRMZM2G125893] or GRMZM2G050994 or ndk1 or GRMZM2G050994 or LOC100283855 [GRMZM5G833747] or GRMZM2G050994 or LOC100282166 [GRMZM2G060464] or GRMZM2G050994 or LOC103648617 [GRMZM2G106099] or GRMZM2G050994 or GRMZM2G001524 or GRMZM2G050994 or GRMZM2G178576 or GRMZM2G163679 or GRMZM2G023191 or GRMZM2G163679 or GRMZM2G142967 or GRMZM2G163679 or GRMZM2G029926 or GRMZM2G163679 or GRMZM2G179854 or GRMZM2G163679 or GRMZM2G097084 or GRMZM2G163679 or GRMZM2G165083 or GRMZM2G163679 or LOC100283790 [GRMZM2G013478] or GRMZM2G163679 or LOC103642518 [GRMZM2G107616] or GRMZM2G163679 or LOC100283650 [GRMZM2G125893] or GRMZM2G163679 or ndk1 or GRMZM2G163679 or LOC100283855 [GRMZM5G833747] or GRMZM2G163679 or LOC100282166 [GRMZM2G060464] or GRMZM2G163679 or LOC103648617 [GRMZM2G106099] or GRMZM2G163679 or GRMZM2G001524 or GRMZM2G163679 or GRMZM2G178576 or GRMZM2G023191 or GRMZM2G142967 or GRMZM2G023191 or GRMZM2G029926 or GRMZM2G023191 or GRMZM2G179854 or GRMZM2G023191 or GRMZM2G097084 or GRMZM2G023191 or GRMZM2G165083 or GRMZM2G023191 or LOC100283790 [GRMZM2G013478] or GRMZM2G023191 or LOC103642518 [GRMZM2G107616] or GRMZM2G023191 or LOC100283650 [GRMZM2G125893] or GRMZM2G023191 or ndk1 or GRMZM2G023191 or LOC100283855 [GRMZM5G833747] or GRMZM2G023191 or LOC100282166 [GRMZM2G060464] or GRMZM2G023191 or LOC103648617 [GRMZM2G106099] or GRMZM2G023191 or GRMZM2G001524 or GRMZM2G023191 or GRMZM2G178576 or GRMZM2G142967 or GRMZM2G029926 or GRMZM2G142967 or GRMZM2G179854 or GRMZM2G142967 or GRMZM2G097084 or GRMZM2G142967 or GRMZM2G165083 or GRMZM2G142967 or LOC100283790 [GRMZM2G013478] or GRMZM2G142967 or LOC103642518 [GRMZM2G107616] or GRMZM2G142967 or LOC100283650 [GRMZM2G125893] or GRMZM2G142967 or ndk1 or GRMZM2G142967 or LOC100283855 [GRMZM5G833747] or GRMZM2G142967 or LOC100282166 [GRMZM2G060464] or GRMZM2G142967 or LOC103648617 [GRMZM2G106099] or GRMZM2G142967 or GRMZM2G001524 or GRMZM2G142967 or GRMZM2G178576 or GRMZM2G029926 or GRMZM2G179854 or GRMZM2G029926 or GRMZM2G097084 or GRMZM2G029926 or GRMZM2G165083 or GRMZM2G029926 or LOC100283790 [GRMZM2G013478] or GRMZM2G029926 or LOC103642518 [GRMZM2G107616] or GRMZM2G029926 or LOC100283650 [GRMZM2G125893] or GRMZM2G029926 or ndk1 or GRMZM2G029926 or LOC100283855 [GRMZM5G833747] or GRMZM2G029926 or LOC100282166 [GRMZM2G060464] or GRMZM2G029926 or LOC103648617 [GRMZM2G106099] or GRMZM2G029926 or GRMZM2G001524 or GRMZM2G029926 or GRMZM2G178576 or GRMZM2G179854 or GRMZM2G097084 or GRMZM2G179854 or GRMZM2G165083 or GRMZM2G179854 or LOC100283790 [GRMZM2G013478] or GRMZM2G179854 or LOC103642518 [GRMZM2G107616] or GRMZM2G179854 or LOC100283650 [GRMZM2G125893] or GRMZM2G179854 or ndk1 or GRMZM2G179854 or LOC100283855 [GRMZM5G833747] or GRMZM2G179854 or LOC100282166 [GRMZM2G060464] or GRMZM2G179854 or LOC103648617 [GRMZM2G106099] or GRMZM2G179854 or GRMZM2G001524 or GRMZM2G179854 or GRMZM2G178576 or GRMZM2G097084 or GRMZM2G165083 or GRMZM2G097084 or LOC100283790 [GRMZM2G013478] or GRMZM2G097084 or LOC103642518 [GRMZM2G107616] or GRMZM2G097084 or LOC100283650 [GRMZM2G125893] or GRMZM2G097084 or ndk1 or GRMZM2G097084 or LOC100283855 [GRMZM5G833747] or GRMZM2G097084 or LOC100282166 [GRMZM2G060464] or GRMZM2G097084 or LOC103648617 [GRMZM2G106099] or GRMZM2G097084 or GRMZM2G001524 or GRMZM2G097084 or GRMZM2G178576 or GRMZM2G165083 or LOC100283790 [GRMZM2G013478] or GRMZM2G165083 or LOC103642518 [GRMZM2G107616] or GRMZM2G165083 or LOC100283650 [GRMZM2G125893] or GRMZM2G165083 or ndk1 or GRMZM2G165083 or LOC100283855 [GRMZM5G833747] or GRMZM2G165083 or LOC100282166 [GRMZM2G060464] or GRMZM2G165083 or LOC103648617 [GRMZM2G106099] or GRMZM2G165083 or GRMZM2G001524 or GRMZM2G165083 or GRMZM2G178576 or LOC100283790 [GRMZM2G013478] or LOC103642518 [GRMZM2G107616] or LOC100283790 [GRMZM2G013478] or LOC100283650 [GRMZM2G125893] or LOC100283790 [GRMZM2G013478] or ndk1 or LOC100283790 [GRMZM2G013478] or LOC100283855 [GRMZM5G833747] or LOC100283790 [GRMZM2G013478] or LOC100282166 [GRMZM2G060464] or LOC100283790 [GRMZM2G013478] or LOC103648617 [GRMZM2G106099] or LOC100283790 [GRMZM2G013478] or GRMZM2G001524 or LOC100283790 [GRMZM2G013478] or GRMZM2G178576 or LOC103642518 [GRMZM2G107616] or LOC100283650 [GRMZM2G125893] or LOC103642518 [GRMZM2G107616] or ndk1 or LOC103642518 [GRMZM2G107616] or LOC100283855 [GRMZM5G833747] or LOC103642518 [GRMZM2G107616] or LOC100282166 [GRMZM2G060464] or LOC103642518 [GRMZM2G107616] or LOC103648617 [GRMZM2G106099] or LOC103642518 [GRMZM2G107616] or GRMZM2G001524 or LOC103642518 [GRMZM2G107616] or GRMZM2G178576 or LOC100283650 [GRMZM2G125893] or ndk1 or LOC100283650 [GRMZM2G125893] or LOC100283855 [GRMZM5G833747] or LOC100283650 [GRMZM2G125893] or LOC100282166 [GRMZM2G060464] or LOC100283650 [GRMZM2G125893] or LOC103648617 [GRMZM2G106099] or LOC100283650 [GRMZM2G125893] or GRMZM2G001524 or LOC100283650 [GRMZM2G125893] or GRMZM2G178576 or ndk1 or LOC100283855 [GRMZM5G833747] or ndk1 or LOC100282166 [GRMZM2G060464] or ndk1 or LOC103648617 [GRMZM2G106099] or ndk1 or GRMZM2G001524 or ndk1 or GRMZM2G178576 or LOC100283855 [GRMZM5G833747] or LOC100282166 [GRMZM2G060464] or LOC100283855 [GRMZM5G833747] or LOC103648617 [GRMZM2G106099] or LOC100283855 [GRMZM5G833747] or GRMZM2G001524 or LOC100283855 [GRMZM5G833747] or GRMZM2G178576 or LOC100282166 [GRMZM2G060464] or LOC103648617 [GRMZM2G106099] or LOC100282166 [GRMZM2G060464] or GRMZM2G001524 or LOC100282166 [GRMZM2G060464] or GRMZM2G178576 or LOC103648617 [GRMZM2G106099] or GRMZM2G001524 or LOC103648617 [GRMZM2G106099] or GRMZM2G178576 or GRMZM2G001524 or GRMZM2G178576 or LOC100283790 [GRMZM2G013478].
- ATP + CMP <=> ADP + CDP in the  Bundle sheath plastid. ATP CMP phosphotransferase, encoded by GRMZM2G067453 or LOC100283047 [GRMZM2G079944] or LOC100282335 [GRMZM5G801436] or LOC100283047 [GRMZM2G079944] or LOC100193828 [GRMZM2G149281] or LOC100282335 [GRMZM5G801436] or LOC100193828 [GRMZM2G149281].
- Red-Thioredoxin + CDP => H2O + Ox-Thioredoxin + dCDP in the  Bundle sheath plastid. 2'-Deoxycytidine diphosphate oxidized-thioredoxin 2'-oxidoreductase, encoded by GRMZM2G304362 or LOC100192012 [GRMZM2G323679].
- ATP + dCMP <=> ADP + dCDP in the  Bundle sheath plastid. ATP dCMP phosphotransferase, encoded by GRMZM2G067453 or LOC100283047 [GRMZM2G079944] or LOC100282335 [GRMZM5G801436] or LOC100283047 [GRMZM2G079944] or LOC100193828 [GRMZM2G149281] or LOC100282335 [GRMZM5G801436] or LOC100193828 [GRMZM2G149281].
- H2O + dCDP => Orthophosphate + dCMP in the  Bundle sheath plastid. dCDP nucleotidohydrolase, no gene assigned.
- H2O + dCMP => Orthophosphate + Deoxycytidine in the  Bundle sheath plastid. 2'-Deoxycytidine 5'-monophosphate phosphohydrolase, encoded by LOC100284704 [GRMZM2G102404] or LOC100280755 [GRMZM2G037379].
- H2O + Deoxycytidine <=> Ammonia + Deoxyuridine in the  Bundle sheath plastid. Deoxycytidine aminohydrolase, encoded by LOC100283606 [GRMZM2G380088].
- ATP + dCDP => ADP + dCTP in the  Bundle sheath plastid. ATP dCDP phosphotransferase, encoded by LOC100285401 [GRMZM2G095302] or GRMZM2G050994 or LOC100285401 [GRMZM2G095302] or GRMZM2G163679 or LOC100285401 [GRMZM2G095302] or GRMZM2G023191 or LOC100285401 [GRMZM2G095302] or GRMZM2G142967 or LOC100285401 [GRMZM2G095302] or GRMZM2G029926 or LOC100285401 [GRMZM2G095302] or GRMZM2G179854 or LOC100285401 [GRMZM2G095302] or GRMZM2G097084 or LOC100285401 [GRMZM2G095302] or GRMZM2G165083 or LOC100285401 [GRMZM2G095302] or LOC100283790 [GRMZM2G013478] or LOC100285401 [GRMZM2G095302] or LOC103642518 [GRMZM2G107616] or LOC100285401 [GRMZM2G095302] or LOC100283650 [GRMZM2G125893] or LOC100285401 [GRMZM2G095302] or ndk1 or LOC100285401 [GRMZM2G095302] or LOC100283855 [GRMZM5G833747] or LOC100285401 [GRMZM2G095302] or LOC100282166 [GRMZM2G060464] or LOC100285401 [GRMZM2G095302] or LOC103648617 [GRMZM2G106099] or LOC100285401 [GRMZM2G095302] or GRMZM2G001524 or LOC100285401 [GRMZM2G095302] or GRMZM2G178576 or GRMZM2G050994 or GRMZM2G163679 or GRMZM2G050994 or GRMZM2G023191 or GRMZM2G050994 or GRMZM2G142967 or GRMZM2G050994 or GRMZM2G029926 or GRMZM2G050994 or GRMZM2G179854 or GRMZM2G050994 or GRMZM2G097084 or GRMZM2G050994 or GRMZM2G165083 or GRMZM2G050994 or LOC100283790 [GRMZM2G013478] or GRMZM2G050994 or LOC103642518 [GRMZM2G107616] or GRMZM2G050994 or LOC100283650 [GRMZM2G125893] or GRMZM2G050994 or ndk1 or GRMZM2G050994 or LOC100283855 [GRMZM5G833747] or GRMZM2G050994 or LOC100282166 [GRMZM2G060464] or GRMZM2G050994 or LOC103648617 [GRMZM2G106099] or GRMZM2G050994 or GRMZM2G001524 or GRMZM2G050994 or GRMZM2G178576 or GRMZM2G163679 or GRMZM2G023191 or GRMZM2G163679 or GRMZM2G142967 or GRMZM2G163679 or GRMZM2G029926 or GRMZM2G163679 or GRMZM2G179854 or GRMZM2G163679 or GRMZM2G097084 or GRMZM2G163679 or GRMZM2G165083 or GRMZM2G163679 or LOC100283790 [GRMZM2G013478] or GRMZM2G163679 or LOC103642518 [GRMZM2G107616] or GRMZM2G163679 or LOC100283650 [GRMZM2G125893] or GRMZM2G163679 or ndk1 or GRMZM2G163679 or LOC100283855 [GRMZM5G833747] or GRMZM2G163679 or LOC100282166 [GRMZM2G060464] or GRMZM2G163679 or LOC103648617 [GRMZM2G106099] or GRMZM2G163679 or GRMZM2G001524 or GRMZM2G163679 or GRMZM2G178576 or GRMZM2G023191 or GRMZM2G142967 or GRMZM2G023191 or GRMZM2G029926 or GRMZM2G023191 or GRMZM2G179854 or GRMZM2G023191 or GRMZM2G097084 or GRMZM2G023191 or GRMZM2G165083 or GRMZM2G023191 or LOC100283790 [GRMZM2G013478] or GRMZM2G023191 or LOC103642518 [GRMZM2G107616] or GRMZM2G023191 or LOC100283650 [GRMZM2G125893] or GRMZM2G023191 or ndk1 or GRMZM2G023191 or LOC100283855 [GRMZM5G833747] or GRMZM2G023191 or LOC100282166 [GRMZM2G060464] or GRMZM2G023191 or LOC103648617 [GRMZM2G106099] or GRMZM2G023191 or GRMZM2G001524 or GRMZM2G023191 or GRMZM2G178576 or GRMZM2G142967 or GRMZM2G029926 or GRMZM2G142967 or GRMZM2G179854 or GRMZM2G142967 or GRMZM2G097084 or GRMZM2G142967 or GRMZM2G165083 or GRMZM2G142967 or LOC100283790 [GRMZM2G013478] or GRMZM2G142967 or LOC103642518 [GRMZM2G107616] or GRMZM2G142967 or LOC100283650 [GRMZM2G125893] or GRMZM2G142967 or ndk1 or GRMZM2G142967 or LOC100283855 [GRMZM5G833747] or GRMZM2G142967 or LOC100282166 [GRMZM2G060464] or GRMZM2G142967 or LOC103648617 [GRMZM2G106099] or GRMZM2G142967 or GRMZM2G001524 or GRMZM2G142967 or GRMZM2G178576 or GRMZM2G029926 or GRMZM2G179854 or GRMZM2G029926 or GRMZM2G097084 or GRMZM2G029926 or GRMZM2G165083 or GRMZM2G029926 or LOC100283790 [GRMZM2G013478] or GRMZM2G029926 or LOC103642518 [GRMZM2G107616] or GRMZM2G029926 or LOC100283650 [GRMZM2G125893] or GRMZM2G029926 or ndk1 or GRMZM2G029926 or LOC100283855 [GRMZM5G833747] or GRMZM2G029926 or LOC100282166 [GRMZM2G060464] or GRMZM2G029926 or LOC103648617 [GRMZM2G106099] or GRMZM2G029926 or GRMZM2G001524 or GRMZM2G029926 or GRMZM2G178576 or GRMZM2G179854 or GRMZM2G097084 or GRMZM2G179854 or GRMZM2G165083 or GRMZM2G179854 or LOC100283790 [GRMZM2G013478] or GRMZM2G179854 or LOC103642518 [GRMZM2G107616] or GRMZM2G179854 or LOC100283650 [GRMZM2G125893] or GRMZM2G179854 or ndk1 or GRMZM2G179854 or LOC100283855 [GRMZM5G833747] or GRMZM2G179854 or LOC100282166 [GRMZM2G060464] or GRMZM2G179854 or LOC103648617 [GRMZM2G106099] or GRMZM2G179854 or GRMZM2G001524 or GRMZM2G179854 or GRMZM2G178576 or GRMZM2G097084 or GRMZM2G165083 or GRMZM2G097084 or LOC100283790 [GRMZM2G013478] or GRMZM2G097084 or LOC103642518 [GRMZM2G107616] or GRMZM2G097084 or LOC100283650 [GRMZM2G125893] or GRMZM2G097084 or ndk1 or GRMZM2G097084 or LOC100283855 [GRMZM5G833747] or GRMZM2G097084 or LOC100282166 [GRMZM2G060464] or GRMZM2G097084 or LOC103648617 [GRMZM2G106099] or GRMZM2G097084 or GRMZM2G001524 or GRMZM2G097084 or GRMZM2G178576 or GRMZM2G165083 or LOC100283790 [GRMZM2G013478] or GRMZM2G165083 or LOC103642518 [GRMZM2G107616] or GRMZM2G165083 or LOC100283650 [GRMZM2G125893] or GRMZM2G165083 or ndk1 or GRMZM2G165083 or LOC100283855 [GRMZM5G833747] or GRMZM2G165083 or LOC100282166 [GRMZM2G060464] or GRMZM2G165083 or LOC103648617 [GRMZM2G106099] or GRMZM2G165083 or GRMZM2G001524 or GRMZM2G165083 or GRMZM2G178576 or LOC100283790 [GRMZM2G013478] or LOC103642518 [GRMZM2G107616] or LOC100283790 [GRMZM2G013478] or LOC100283650 [GRMZM2G125893] or LOC100283790 [GRMZM2G013478] or ndk1 or LOC100283790 [GRMZM2G013478] or LOC100283855 [GRMZM5G833747] or LOC100283790 [GRMZM2G013478] or LOC100282166 [GRMZM2G060464] or LOC100283790 [GRMZM2G013478] or LOC103648617 [GRMZM2G106099] or LOC100283790 [GRMZM2G013478] or GRMZM2G001524 or LOC100283790 [GRMZM2G013478] or GRMZM2G178576 or LOC103642518 [GRMZM2G107616] or LOC100283650 [GRMZM2G125893] or LOC103642518 [GRMZM2G107616] or ndk1 or LOC103642518 [GRMZM2G107616] or LOC100283855 [GRMZM5G833747] or LOC103642518 [GRMZM2G107616] or LOC100282166 [GRMZM2G060464] or LOC103642518 [GRMZM2G107616] or LOC103648617 [GRMZM2G106099] or LOC103642518 [GRMZM2G107616] or GRMZM2G001524 or LOC103642518 [GRMZM2G107616] or GRMZM2G178576 or LOC100283650 [GRMZM2G125893] or ndk1 or LOC100283650 [GRMZM2G125893] or LOC100283855 [GRMZM5G833747] or LOC100283650 [GRMZM2G125893] or LOC100282166 [GRMZM2G060464] or LOC100283650 [GRMZM2G125893] or LOC103648617 [GRMZM2G106099] or LOC100283650 [GRMZM2G125893] or GRMZM2G001524 or LOC100283650 [GRMZM2G125893] or GRMZM2G178576 or ndk1 or LOC100283855 [GRMZM5G833747] or ndk1 or LOC100282166 [GRMZM2G060464] or ndk1 or LOC103648617 [GRMZM2G106099] or ndk1 or GRMZM2G001524 or ndk1 or GRMZM2G178576 or LOC100283855 [GRMZM5G833747] or LOC100282166 [GRMZM2G060464] or LOC100283855 [GRMZM5G833747] or LOC103648617 [GRMZM2G106099] or LOC100283855 [GRMZM5G833747] or GRMZM2G001524 or LOC100283855 [GRMZM5G833747] or GRMZM2G178576 or LOC100282166 [GRMZM2G060464] or LOC103648617 [GRMZM2G106099] or LOC100282166 [GRMZM2G060464] or GRMZM2G001524 or LOC100282166 [GRMZM2G060464] or GRMZM2G178576 or LOC103648617 [GRMZM2G106099] or GRMZM2G001524 or LOC103648617 [GRMZM2G106099] or GRMZM2G178576 or GRMZM2G001524 or GRMZM2G178576 or LOC100283790 [GRMZM2G013478].
- H2O + dCTP => dUTP + Ammonia in the  Bundle sheath plastid. dCTP aminohydrolase, no gene assigned.
- ATP + CMP <=> ADP + CDP in the  Mesophyll cytosol. ATP CMP phosphotransferase, encoded by GRMZM2G067453 or LOC100283047 [GRMZM2G079944] or LOC100282335 [GRMZM5G801436] or LOC100283047 [GRMZM2G079944] or LOC100193828 [GRMZM2G149281] or LOC100282335 [GRMZM5G801436] or LOC100193828 [GRMZM2G149281].
- ATP + CDP <=> ADP + CTP in the  Mesophyll cytosol. ATP CDP phosphotransferase, encoded by LOC100285401 [GRMZM2G095302] or GRMZM2G050994 or LOC100285401 [GRMZM2G095302] or GRMZM2G163679 or LOC100285401 [GRMZM2G095302] or GRMZM2G023191 or LOC100285401 [GRMZM2G095302] or GRMZM2G142967 or LOC100285401 [GRMZM2G095302] or GRMZM2G029926 or LOC100285401 [GRMZM2G095302] or GRMZM2G179854 or LOC100285401 [GRMZM2G095302] or GRMZM2G097084 or LOC100285401 [GRMZM2G095302] or GRMZM2G165083 or LOC100285401 [GRMZM2G095302] or LOC100283790 [GRMZM2G013478] or LOC100285401 [GRMZM2G095302] or LOC103642518 [GRMZM2G107616] or LOC100285401 [GRMZM2G095302] or LOC100283650 [GRMZM2G125893] or LOC100285401 [GRMZM2G095302] or ndk1 or LOC100285401 [GRMZM2G095302] or LOC100283855 [GRMZM5G833747] or LOC100285401 [GRMZM2G095302] or LOC100282166 [GRMZM2G060464] or LOC100285401 [GRMZM2G095302] or LOC103648617 [GRMZM2G106099] or LOC100285401 [GRMZM2G095302] or GRMZM2G001524 or LOC100285401 [GRMZM2G095302] or GRMZM2G178576 or GRMZM2G050994 or GRMZM2G163679 or GRMZM2G050994 or GRMZM2G023191 or GRMZM2G050994 or GRMZM2G142967 or GRMZM2G050994 or GRMZM2G029926 or GRMZM2G050994 or GRMZM2G179854 or GRMZM2G050994 or GRMZM2G097084 or GRMZM2G050994 or GRMZM2G165083 or GRMZM2G050994 or LOC100283790 [GRMZM2G013478] or GRMZM2G050994 or LOC103642518 [GRMZM2G107616] or GRMZM2G050994 or LOC100283650 [GRMZM2G125893] or GRMZM2G050994 or ndk1 or GRMZM2G050994 or LOC100283855 [GRMZM5G833747] or GRMZM2G050994 or LOC100282166 [GRMZM2G060464] or GRMZM2G050994 or LOC103648617 [GRMZM2G106099] or GRMZM2G050994 or GRMZM2G001524 or GRMZM2G050994 or GRMZM2G178576 or GRMZM2G163679 or GRMZM2G023191 or GRMZM2G163679 or GRMZM2G142967 or GRMZM2G163679 or GRMZM2G029926 or GRMZM2G163679 or GRMZM2G179854 or GRMZM2G163679 or GRMZM2G097084 or GRMZM2G163679 or GRMZM2G165083 or GRMZM2G163679 or LOC100283790 [GRMZM2G013478] or GRMZM2G163679 or LOC103642518 [GRMZM2G107616] or GRMZM2G163679 or LOC100283650 [GRMZM2G125893] or GRMZM2G163679 or ndk1 or GRMZM2G163679 or LOC100283855 [GRMZM5G833747] or GRMZM2G163679 or LOC100282166 [GRMZM2G060464] or GRMZM2G163679 or LOC103648617 [GRMZM2G106099] or GRMZM2G163679 or GRMZM2G001524 or GRMZM2G163679 or GRMZM2G178576 or GRMZM2G023191 or GRMZM2G142967 or GRMZM2G023191 or GRMZM2G029926 or GRMZM2G023191 or GRMZM2G179854 or GRMZM2G023191 or GRMZM2G097084 or GRMZM2G023191 or GRMZM2G165083 or GRMZM2G023191 or LOC100283790 [GRMZM2G013478] or GRMZM2G023191 or LOC103642518 [GRMZM2G107616] or GRMZM2G023191 or LOC100283650 [GRMZM2G125893] or GRMZM2G023191 or ndk1 or GRMZM2G023191 or LOC100283855 [GRMZM5G833747] or GRMZM2G023191 or LOC100282166 [GRMZM2G060464] or GRMZM2G023191 or LOC103648617 [GRMZM2G106099] or GRMZM2G023191 or GRMZM2G001524 or GRMZM2G023191 or GRMZM2G178576 or GRMZM2G142967 or GRMZM2G029926 or GRMZM2G142967 or GRMZM2G179854 or GRMZM2G142967 or GRMZM2G097084 or GRMZM2G142967 or GRMZM2G165083 or GRMZM2G142967 or LOC100283790 [GRMZM2G013478] or GRMZM2G142967 or LOC103642518 [GRMZM2G107616] or GRMZM2G142967 or LOC100283650 [GRMZM2G125893] or GRMZM2G142967 or ndk1 or GRMZM2G142967 or LOC100283855 [GRMZM5G833747] or GRMZM2G142967 or LOC100282166 [GRMZM2G060464] or GRMZM2G142967 or LOC103648617 [GRMZM2G106099] or GRMZM2G142967 or GRMZM2G001524 or GRMZM2G142967 or GRMZM2G178576 or GRMZM2G029926 or GRMZM2G179854 or GRMZM2G029926 or GRMZM2G097084 or GRMZM2G029926 or GRMZM2G165083 or GRMZM2G029926 or LOC100283790 [GRMZM2G013478] or GRMZM2G029926 or LOC103642518 [GRMZM2G107616] or GRMZM2G029926 or LOC100283650 [GRMZM2G125893] or GRMZM2G029926 or ndk1 or GRMZM2G029926 or LOC100283855 [GRMZM5G833747] or GRMZM2G029926 or LOC100282166 [GRMZM2G060464] or GRMZM2G029926 or LOC103648617 [GRMZM2G106099] or GRMZM2G029926 or GRMZM2G001524 or GRMZM2G029926 or GRMZM2G178576 or GRMZM2G179854 or GRMZM2G097084 or GRMZM2G179854 or GRMZM2G165083 or GRMZM2G179854 or LOC100283790 [GRMZM2G013478] or GRMZM2G179854 or LOC103642518 [GRMZM2G107616] or GRMZM2G179854 or LOC100283650 [GRMZM2G125893] or GRMZM2G179854 or ndk1 or GRMZM2G179854 or LOC100283855 [GRMZM5G833747] or GRMZM2G179854 or LOC100282166 [GRMZM2G060464] or GRMZM2G179854 or LOC103648617 [GRMZM2G106099] or GRMZM2G179854 or GRMZM2G001524 or GRMZM2G179854 or GRMZM2G178576 or GRMZM2G097084 or GRMZM2G165083 or GRMZM2G097084 or LOC100283790 [GRMZM2G013478] or GRMZM2G097084 or LOC103642518 [GRMZM2G107616] or GRMZM2G097084 or LOC100283650 [GRMZM2G125893] or GRMZM2G097084 or ndk1 or GRMZM2G097084 or LOC100283855 [GRMZM5G833747] or GRMZM2G097084 or LOC100282166 [GRMZM2G060464] or GRMZM2G097084 or LOC103648617 [GRMZM2G106099] or GRMZM2G097084 or GRMZM2G001524 or GRMZM2G097084 or GRMZM2G178576 or GRMZM2G165083 or LOC100283790 [GRMZM2G013478] or GRMZM2G165083 or LOC103642518 [GRMZM2G107616] or GRMZM2G165083 or LOC100283650 [GRMZM2G125893] or GRMZM2G165083 or ndk1 or GRMZM2G165083 or LOC100283855 [GRMZM5G833747] or GRMZM2G165083 or LOC100282166 [GRMZM2G060464] or GRMZM2G165083 or LOC103648617 [GRMZM2G106099] or GRMZM2G165083 or GRMZM2G001524 or GRMZM2G165083 or GRMZM2G178576 or LOC100283790 [GRMZM2G013478] or LOC103642518 [GRMZM2G107616] or LOC100283790 [GRMZM2G013478] or LOC100283650 [GRMZM2G125893] or LOC100283790 [GRMZM2G013478] or ndk1 or LOC100283790 [GRMZM2G013478] or LOC100283855 [GRMZM5G833747] or LOC100283790 [GRMZM2G013478] or LOC100282166 [GRMZM2G060464] or LOC100283790 [GRMZM2G013478] or LOC103648617 [GRMZM2G106099] or LOC100283790 [GRMZM2G013478] or GRMZM2G001524 or LOC100283790 [GRMZM2G013478] or GRMZM2G178576 or LOC103642518 [GRMZM2G107616] or LOC100283650 [GRMZM2G125893] or LOC103642518 [GRMZM2G107616] or ndk1 or LOC103642518 [GRMZM2G107616] or LOC100283855 [GRMZM5G833747] or LOC103642518 [GRMZM2G107616] or LOC100282166 [GRMZM2G060464] or LOC103642518 [GRMZM2G107616] or LOC103648617 [GRMZM2G106099] or LOC103642518 [GRMZM2G107616] or GRMZM2G001524 or LOC103642518 [GRMZM2G107616] or GRMZM2G178576 or LOC100283650 [GRMZM2G125893] or ndk1 or LOC100283650 [GRMZM2G125893] or LOC100283855 [GRMZM5G833747] or LOC100283650 [GRMZM2G125893] or LOC100282166 [GRMZM2G060464] or LOC100283650 [GRMZM2G125893] or LOC103648617 [GRMZM2G106099] or LOC100283650 [GRMZM2G125893] or GRMZM2G001524 or LOC100283650 [GRMZM2G125893] or GRMZM2G178576 or ndk1 or LOC100283855 [GRMZM5G833747] or ndk1 or LOC100282166 [GRMZM2G060464] or ndk1 or LOC103648617 [GRMZM2G106099] or ndk1 or GRMZM2G001524 or ndk1 or GRMZM2G178576 or LOC100283855 [GRMZM5G833747] or LOC100282166 [GRMZM2G060464] or LOC100283855 [GRMZM5G833747] or LOC103648617 [GRMZM2G106099] or LOC100283855 [GRMZM5G833747] or GRMZM2G001524 or LOC100283855 [GRMZM5G833747] or GRMZM2G178576 or LOC100282166 [GRMZM2G060464] or LOC103648617 [GRMZM2G106099] or LOC100282166 [GRMZM2G060464] or GRMZM2G001524 or LOC100282166 [GRMZM2G060464] or GRMZM2G178576 or LOC103648617 [GRMZM2G106099] or GRMZM2G001524 or LOC103648617 [GRMZM2G106099] or GRMZM2G178576 or GRMZM2G001524 or GRMZM2G178576 or LOC100283790 [GRMZM2G013478].